Pathway: O-Antigen nucleotide sugar biosynthesis - Wolbachia endosymbiont of Ceratosolen solmsi
KEGG pathway weno00541
Organism: Wolbachia endosymbiont of Ceratosolen solmsi (Prokaryotes > Bacteria > Alphaproteobacteria > Wolbachia)
The steps and any description are KEGG's general ones. This genome's genes are matched to them by orthology.
Only part of this genome's gene assignments is listed here.
Class: Metabolism > Glycan biosynthesis and metabolism

[Reactions]
  N-Acetyl-alpha-D-glucosamine 1-phosphate => UDP-N-acetyl-alpha-D-glucosamine. UTP + N-Acetyl-alpha-D-glucosamine 1-phosphate <=> Diphosphate + UDP-N-acetyl-alpha-D-glucosamine (R00416, EC 2.7.7.23). Catalysed by bifunctional UDP-N-acetylglucosamine pyrophosphorylase / glucosamine-1-phosphate N-acetyltransferase: glmU (HUB95_04695).
